Transport, solvent extrusion in an organism or community that the file does not name
Subsystem of 867 (emmaatlls/git_repository_emma), a genome-scale metabolic model of an organism or community that the file does not name. It holds 18 reactions and 9 genes.
The model file names no subsystems; reactions are grouped by the subsystem or pathway that their identifiers have in BiGG, VMH, KEGG or MetaCyc, so a group may be only a fragment of its pathway.

- Ampicillin [cytosol] + H+ [periplasm] → Ampicillin [extracellular space] + H+ [cytosol]. Ampicilin  transport out via proton antiport TtgABC system  cytoplasmexternal, encoded by (NKCLLO_00846 and NKCLLO_00847 and NKCLLO_02005) or (NKCLLO_01227 and NKCLLO_04446 and NKCLLO_04447).
- Ampicillin [periplasm] + H+ [periplasm] → Ampicillin [extracellular space] + H+ [cytosol]. Ampicilin  transport out via proton antiport TtgABC system  periplasmexternal, encoded by (NKCLLO_00846 and NKCLLO_00847 and NKCLLO_02005) or (NKCLLO_01227 and NKCLLO_04446 and NKCLLO_04447).
- Chloramphenicol [cytosol] + H+ [periplasm] → Chloramphenicol [extracellular space] + H+ [cytosol]. Chloramphenicol extrusion, encoded by (NKCLLO_00846 and NKCLLO_00847 and NKCLLO_02005) or (NKCLLO_01227 and NKCLLO_04446 and NKCLLO_04447).
- ATP [cytosol] + Chloramphenicol [cytosol] + H2O [cytosol] → ADP [cytosol] + Chloramphenicol [extracellular space] + H+ [cytosol] + Phosphate [cytosol]. Chloramphenicol extrusion via ABC system, encoded by NKCLLO_00513.
- Formaldehyde [cytosol] + H+ [periplasm] → Formaldehyde [extracellular space] + H+ [cytosol]. Formaldehyde extrusion pump, encoded by NKCLLO_00847 and NKCLLO_04461.
- H+ [periplasm] + Indole 3 acetate [cytosol] → H+ [cytosol] + Indole 3 acetate [periplasm]. Indole 3 acetic acid export  periplasm, no gene assigned.
- H+ [periplasm] + Indole [cytosol] → H+ [cytosol] + Indole [extracellular space]. Indole transport out via proton antiport  cytosolexternal, encoded by (NKCLLO_00846 and NKCLLO_00847 and NKCLLO_02005) or (NKCLLO_01227 and NKCLLO_04446 and NKCLLO_04447).
- H+ [periplasm] + Indole [periplasm] → H+ [cytosol] + Indole [extracellular space]. Indole transport out via proton antiport  periplasmexternal, encoded by (NKCLLO_00846 and NKCLLO_00847 and NKCLLO_02005) or (NKCLLO_01227 and NKCLLO_04446 and NKCLLO_04447).
- H+ [periplasm] + M-Xylene [cytosol] → H+ [cytosol] + M-Xylene [extracellular space]. M xylene  transport out via proton antiport  cytosolexternal, encoded by (NKCLLO_00846 and NKCLLO_00847 and NKCLLO_02005) or (NKCLLO_01227 and NKCLLO_04446 and NKCLLO_04447).
- H+ [periplasm] + M-Xylene [periplasm] → H+ [cytosol] + M-Xylene [extracellular space]. M xylene transport out via proton antiport  periplasmexternal, encoded by (NKCLLO_00846 and NKCLLO_00847 and NKCLLO_02005) or (NKCLLO_01227 and NKCLLO_04446 and NKCLLO_04447).
- ATP [cytosol] + H2O [cytosol] + Phenylethyl alcohol [cytosol] → ADP [cytosol] + H+ [cytosol] + Phenylethyl alcohol [extracellular space] + Phosphate [cytosol]. Phenylethanol extrusiont via ABC system, encoded by NKCLLO_00513.
- H+ [periplasm] + P-methyltoluene [cytosol] → H+ [cytosol] + P-methyltoluene [extracellular space]. P xylene  transport out via proton antiport  cytosolexternal, encoded by (NKCLLO_00846 and NKCLLO_00847 and NKCLLO_02005) or (NKCLLO_01227 and NKCLLO_04446 and NKCLLO_04447).
- H+ [periplasm] + P-methyltoluene [periplasm] → H+ [cytosol] + P-methyltoluene [extracellular space]. P xylene transport out via proton antiport  periplasmexternal, encoded by (NKCLLO_00846 and NKCLLO_00847 and NKCLLO_02005) or (NKCLLO_01227 and NKCLLO_04446 and NKCLLO_04447).
- H+ [periplasm] + Toluene [cytosol] → H+ [cytosol] + Toluene [extracellular space]. Toluene  transport out via proton antiport  cytosolexternal, encoded by (NKCLLO_00846 and NKCLLO_00847 and NKCLLO_02005) or (NKCLLO_01227 and NKCLLO_04446 and NKCLLO_04447).
- H+ [periplasm] + Toluene [cytosol] → H+ [cytosol] + Toluene [periplasm]. Toluene  transport out via proton antiport  cytosolperiplasm, encoded by NKCLLO_00652.
- H+ [periplasm] + Toluene [periplasm] → H+ [cytosol] + Toluene [extracellular space]. Toluene transport out via proton antiport  periplasmexternal, encoded by (NKCLLO_00846 and NKCLLO_00847 and NKCLLO_02005) or (NKCLLO_01227 and NKCLLO_04446 and NKCLLO_04447).
- H+ [periplasm] + Tetracycline [cytosol] → H+ [cytosol] + Tetracycline [extracellular space]. Tetracycline transport via TtgABC  system, encoded by (NKCLLO_00846 and NKCLLO_00847 and NKCLLO_02005) or (NKCLLO_01227 and NKCLLO_04446 and NKCLLO_04447).
- H+ [periplasm] + Tetracycline [cytosol] → H+ [cytosol] + Tetracycline [periplasm]. Tetracycline Efflux  MSF, encoded by NKCLLO_00652.

Genes: NKCLLO_00846, NKCLLO_00847, NKCLLO_02005, NKCLLO_01227, NKCLLO_04446, NKCLLO_04447, NKCLLO_00513, NKCLLO_04461, NKCLLO_00652